Methionine Metabolism in Bacillus amyloliquefaciens DSM 7
Subsystem of EMBL GEMs Bacillus amyloliquefaciens DSM 7, a genome-scale metabolic model of Bacillus amyloliquefaciens DSM 7. It holds 12 reactions and 10 genes.
The model file names no subsystems; reactions are grouped by the subsystem or pathway that their identifiers have in BiGG, VMH, KEGG or MetaCyc, so a group may be only a fragment of its pathway.

reaction | equation | compartment | EC | gene rule | PMID
Cystathionine b-lyase | L-Cystathionine + H2O → L-Homocysteine + Ammonium + Pyruvate | cytosol | 4.4.1.8 | WP_013353371.1 | -
Homocysteine S-methyltransferase | S-Adenosyl-L-methionine + L-Homocysteine → S-Adenosyl-L-homocysteine + H+ + L-Methionine | cytosol | 2.1.1.10 | WP_013350893.1 | -
S-adenosylhomocysteine nucleosidase | S-Adenosyl-L-homocysteine + H2O → Adenine + S-Ribosyl-L-homocysteine | cytosol | 3.2.2.9 | mtnN [WP_003152774_1] | -
S-ribosylhomocysteine cleavage enzyme | S-Ribosyl-L-homocysteine → 4,5-dihydroxy-2,3-pentanedione + L-Homocysteine | cytosol | 4.4.1.21 | WP_013353278.1 | -
4,5-dihydroxy-2,3-pentanedione cyclization (spontaneous) | 4,5-dihydroxy-2,3-pentanedione → H2O + 4-hydroxy-5-methyl-3(2H)-furanone | cytosol | - | none (spontaneous) | -
Methionine synthase | 5-Methyltetrahydrofolate + L-Homocysteine → H+ + L-Methionine + 5,6,7,8-Tetrahydrofolate | cytosol | 2.1.1.13 | WP_014470481.1 | -
Methionine adenosyltransferase | ATP + H2O + L-Methionine → S-Adenosyl-L-methionine + Phosphate + Diphosphate | cytosol | 2.5.1.6 | metK [WP_003152253_1] | -
Methionine g lyase | H2O + L-Methionine → 2-Oxobutanoate + Ammonium + Methanethiol | cytosol | 4.4.1.11 | WP_013352361.1 | -
1 2 dihydroxy 3 keto 5 methylthiopentene dioxygenase  2 keto 4 methylthiobutyrate | O2 + 1 2 dihydroxy 3 keto 5 methylthiopentene → Formate + 2-keto-4-methylthiobutyrate | cytosol | - | WP_013352034.1 | -
Homoserine O-succinyltransferase | L-Homoserine + Succinyl-CoA → CoA + O-Succinyl-L-homoserine | cytosol | 2.3.1.46 | WP_013352610.1 | -
O succinylhomoserine lyase  H2S | Hydrogen sulfide + O-Succinyl-L-homoserine → L-Homocysteine + Succinate | cytosol | 2.5.1.-, 2.5.1.48 | WP_013351870.1 | -
O succinylhomoserine lyase  elimination   reversible | H2O + O-Succinyl-L-homoserine → 2-Oxobutanoate + H+ + Ammonium + Succinate | cytosol | 4.2.99.9 | WP_013351870.1 | -